Valine, leucine, and isoleucine metabolism in an organism or community that the file does not name
Subsystem of NT5007 (franciscozorrilla/melanie_screen_GEMs), a genome-scale metabolic model of an organism or community that the file does not name. It holds 5 reactions.
The model file names no subsystems; reactions are grouped by the subsystem or pathway that their identifiers have in BiGG, VMH, KEGG or MetaCyc, so a group may be only a fragment of its pathway.

reaction | equation | compartment | EC | gene rule | PMID
Acetolactate synthase | H+ + 2 Pyruvate -> (S)-2-Acetolactate + CO2 | cytosol | 2.2.1.6 | - | -
Dihydroxy-acid dehydratase (2,3-dihydroxy-3-methylbutanoate) | (R)-2,3-Dihydroxy-3-methylbutanoate -> 3-Methyl-2-oxobutanoate + H2O | cytosol | 4.2.1.9 | - | -
Valine dehydrogenase | H2O + NAD+ + L-Valine <-> 3-Methyl-2-oxobutanoate + H+ + NADH + Ammonium | cytosol | 1.4.1.23, 1.4.1.9 | - | -
Valine transaminase | 2-Oxoglutarate + L-Valine <-> 3-Methyl-2-oxobutanoate + L-Glutamate | cytosol | 2.6.1.6 | - | -
Isoleucine transaminase | 2-Oxoglutarate + L-Isoleucine <-> (S)-3-Methyl-2-oxopentanoate + L-Glutamate | cytosol | 2.6.1.42 | - | -